# De Novo Triacylglycerol Biosynthesis TG(16:0/22:6(4Z,7Z,10Z,13Z,16Z,19Z)/22:1(13Z)) (SMP0018230, PW019105)

Organism: Homo sapiens
Category: Metabolite Pathway / Metabolic

## Summary
A triglyceride (TG, triacylglycerol, TAG, or triacylglyceride) is an ester derived from glycerol and three fatty acids. Triglycerides are the main constituents of body fat in humans and other animals, as well as vegetable fat. They are also present in the blood to enable the bidirectional transference of adipose fat and blood glucose from the liver, and are a major component of human skin oils. (Wikipedia) De novo biosynthesis of triglycerides is also known as the phosphatidic acid pathway, and it is mainly associated with the liver and adipose tissue. All membrane-localized enzymes are coloured dark green in the image. First, dihydroxyacetone phosphate (or glycerone phosphate) from glycolysis is used by the cytosolic enzyme glycerol-3-phosphate dehydrogenase [NAD(+)] to synthesize sn-glycerol 3-phosphate. Second, the mitochondrial outer membrane enzyme glycerol-3-phosphate acyltransferase esterifies an acyl-group to the sn-1 position of sn-glycerol 3-phosphate to form 1-acyl-sn-glycerol 3-phosphate (lysophosphatidic acid or LPA). The next three steps are localized to the endoplasmic reticulum membrane. The enzyme 1-acyl-sn-glycerol-3-phosphate acyltransferase converts LPA into phosphatidic acid (1,2-diacyl-sn-glycerol 3-phosphate) by esterifying an acyl-group to the sn-2 position of the glycerol backbone. Next, magnesium-dependent phosphatidate phosphatase catalyzes the conversion of phosphatidic acid into diacylglycerol. Last, the enzyme diacylglycerol O-acyltransferase synthesizes triacylglycerol from diacylglycerol and a fatty acyl-CoA.

## Reactions and transport
1. NADH + Dihydroxyacetone phosphate + Hydrogen Ion => NAD + Glycerol 3-phosphate; catalyst: Glycerol-3-phosphate dehydrogenase [NAD(+)], cytoplasmic (GPD1)
2. Palmityl-CoA + Glycerol 3-phosphate => Coenzyme A + LPA(16:0/0:0); catalyst: Glycerol-3-phosphate acyltransferase 1, mitochondrial (GPAM)
3. Docosahexaenoyl-CoA + LPA(16:0/0:0) => Coenzyme A + PA(16:0/22:6(4Z,7Z,10Z,13Z,16Z,19Z)); catalyst: 1-acyl-sn-glycerol-3-phosphate acyltransferase alpha (AGPAT1)
4. Water + PA(16:0/22:6(4Z,7Z,10Z,13Z,16Z,19Z)) => DG(16:0/22:6(4Z,7Z,10Z,13Z,16Z,19Z)/0:0) + Phosphate; catalyst: Phosphatidate phosphatase LPIN1 (LPIN1)
5. DG(16:0/22:6(4Z,7Z,10Z,13Z,16Z,19Z)/0:0) + Erucoyl-CoA => Coenzyme A + TG(16:0/22:6(4Z,7Z,10Z,13Z,16Z,19Z)/22:1(13Z)); catalyst: Diacylglycerol O-acyltransferase 1 (DGAT1)

## Linked pathways
Glycolysis via Dihydroxyacetone phosphate

## Proteins
Glycerol-3-phosphate acyltransferase 1, mitochondrial (GPAM, Q9HCL2); Glycerol-3-phosphate dehydrogenase [NAD(+)], cytoplasmic (GPD1, P21695); 1-acyl-sn-glycerol-3-phosphate acyltransferase alpha (AGPAT1, Q99943); Diacylglycerol O-acyltransferase 1 (DGAT1, O75907); Phosphatidate phosphatase LPIN1 (LPIN1, Q14693)

## Metabolites
Coenzyme A; DG(16:0/22:6(4Z,7Z,10Z,13Z,16Z,19Z)/0:0); Dihydroxyacetone phosphate; Docosahexaenoyl-CoA; Erucoyl-CoA; Glycerol 3-phosphate; Hydrogen Ion; LPA(16:0/0:0); NAD; NADH; PA(16:0/22:6(4Z,7Z,10Z,13Z,16Z,19Z)); Palmityl-CoA; Phosphate; TG(16:0/22:6(4Z,7Z,10Z,13Z,16Z,19Z)/22:1(13Z)); Water

## References
PMID 18238778, PMID 21873652, PMID 16214399, PMID 8944226, PMID 24549054, PMID 7772607, PMID 14702039, PMID 17974005